reduced_model_S23 (LewisLabUCSD/iCHO3K): SELENOAMINO ACID METABOLISM
Organism: an organism or community that the file does not name
4 reactions and 3 genes.

1. GapFill-R03599
   ferrocytochrome c [mitochondrion] + selenocysteine [cytosol] ⇌ l-alanine [cytosol] + ferricytochrome c [mitochondrion] + selenide [cytosol]

2. GapFill-R03595
   atp c10h12n5o13p3 + h2o + selenide ⇌ amp c10h12n5o7p + phosphate + selenophosphate  (cytosol)
   Genes: Sephs2 or Sephs1

3. Selenophosphate synthase (SELNPS), EC 2.7.9.3
   atp c10h12n5o13p3 + h2o + selenide → amp c10h12n5o7p + 2 H+ + phosphate + selenophosphate  (cytosol)
   Genes: Sephs2 or Sephs1

4. selenocysteine lyase (SELCYSLY2)
   pyridoxine 5'-phosphate + selenocysteine → H+ + l-alanine + pyridoxal 5'-phosphate + selenide  (cytosol)
   Genes: Scly

Genes: Sephs2, Sephs1, Scly